AGORA 1.03 Bacillus thermoamylovorans: Pentose and glucuronate interconversions
Organism: Bacillus thermoamylovorans
10 reactions and 15 genes.

- L-arabinitol + NADP+ <-> L-arabinose + H+ + NADPH in the cytosol. L-arabinitol:NADP oxidoreductase, encoded by g.239847.CDS.2920 or g.239847.CDS.270 or g.239847.CDS.1314.
- L-arabinose <-> L-Ribulose in the cytosol. L-arabinose isomerase (EC 5.3.1.4, 5.3.1.5), encoded by g.239847.CDS.979 or (g.239847.CDS.3042 or g.239847.CDS.232).
- D-ribose <-> D-ribulose in the cytosol. D ribose aldose ketose isomerase, encoded by g.239847.CDS.1414.
- H+ + (R)-lactaldehyde + NADH <-> (R)-propane-1,2-diol + NAD+ in the cytosol. lacaldehyde reductase (R-propane-1,2-diol forming) (EC 1.1.1.77), encoded by g.239847.CDS.2875.
- L-Lyxose -> L-xylulose in the cytosol. Lyxose isomerase (EC 5.3.1.-), no gene assigned.
- ATP + L-xylulose <-> ADP + H+ + L-Xylulose 1-phosphate in the cytosol. Rhamnulokinase, encoded by g.239847.CDS.2803.
- L-Xylulose 1-phosphate -> Dihydroxyacetone phosphate + glycolaldehyde in the cytosol. Rhamnulose-1-phosphate aldolase (xylulose-1-phosphate), encoded by g.239847.CDS.128.
- L-Ribulose 5-phosphate <-> L-Xylulose 5-phosphate in the cytosol. L-ribulose-5-phosphate 3-epimerase, encoded by g.239847.CDS.465.
- L-Ribulose 5-phosphate <-> D-xylulose 5-phosphate(2-) in the cytosol. L-ribulose-phosphate 4-epimerase (EC 5.1.3.4), encoded by g.239847.CDS.1676 or g.239847.CDS.953.
- aldehydo-D-xylose <-> D-xylulose in the cytosol. xylose isomerase (EC 5.3.1.5), encoded by g.239847.CDS.815 or g.239847.CDS.2376.

Genes: g.239847.CDS.2920, g.239847.CDS.270, g.239847.CDS.1314, g.239847.CDS.979, g.239847.CDS.3042, g.239847.CDS.232, g.239847.CDS.1414, g.239847.CDS.2875, g.239847.CDS.465, g.239847.CDS.1676, g.239847.CDS.953, g.239847.CDS.2803, g.239847.CDS.128, g.239847.CDS.815, g.239847.CDS.2376